A KEGG organism pathway
Organism: Streptococcus pneumoniae D39 (virulent serotype 2) (Prokaryotes > Bacteria > Bacilli > Streptococcus)
Projected from a reference pathway through KEGG orthologs, so not all of it need apply to this organism.

Reaction sequence 1
1) UDP => dUDP. dUDP + Thioredoxin disulfide + H2O <=> Thioredoxin + UDP (R02018, EC 1.17.4.1). Catalysed by ribonucleoside-diphosphate reductase alpha chain: nrdE (SPD_1042); ribonucleoside-diphosphate reductase beta chain: nrdF (SPD_1043).
2) dUDP <=> dUTP. ATP + dUDP <=> ADP + dUTP (R02331, EC 2.7.4.6). Catalysed by nucleoside-diphosphate kinase: ndk (SPD_1757).
3) dUTP => dUMP. dUTP + H2O <=> dUMP + Diphosphate (R02100, EC 3.6.1.23). Catalysed by dUTP diphosphatase: dut (SPD_0027).
4) dUMP => dTMP. dUMP + 5,10-Methylenetetrahydrofolate <=> Dihydrofolate + dTMP (R02101, EC 2.1.1.45). Catalysed by thymidylate synthase: thyA (SPD_0581).
5) dTMP => dTDP. ATP + dTMP <=> ADP + dTDP (R02094, EC 2.7.4.9). Catalysed by dTMP kinase: tmk (SPD_0825).
6) dTDP <=> dTTP. ATP + dTDP <=> ADP + dTTP (R02093, EC 2.7.4.6). Catalysed by nucleoside-diphosphate kinase: ndk.

Reaction sequence 2
1) UMP <=> UDP. ATP + UMP <=> ADP + UDP (R00158, EC 2.7.4.22). Catalysed by uridylate kinase: pyrH (SPD_0834).
2) UDP <=> UTP. ATP + UDP <=> ADP + UTP (R00156, EC 2.7.4.6). Catalysed by nucleoside-diphosphate kinase: ndk.
3) UTP => CTP. ATP + UTP + Ammonia <=> ADP + Orthophosphate + CTP (R00571, EC 6.3.4.2). Catalysed by CTP synthase: pyrG (SPD_0442). Alternatively: ATP + UTP + L-Glutamine + H2O <=> ADP + Orthophosphate + CTP + L-Glutamate (R00573, EC 6.3.4.2). Catalysed by CTP synthase: pyrG.
4) CTP <=> CDP. ATP + CDP <=> ADP + CTP (R00570, EC 2.7.4.6). Catalysed by nucleoside-diphosphate kinase: ndk.

Reaction sequence 3
1) ADP => dADP. dADP + Thioredoxin disulfide + H2O <=> Thioredoxin + ADP (R02017, EC 1.17.4.1). Catalysed by ribonucleoside-diphosphate reductase alpha chain: nrdE; ribonucleoside-diphosphate reductase beta chain: nrdF.
2) dADP => dATP. ATP + dADP <=> ADP + dATP (R01137, EC 2.7.4.6). Catalysed by nucleoside-diphosphate kinase: ndk.
3) New starting compound: GDP => dGDP. dGDP + Thioredoxin disulfide + H2O <=> GDP + Thioredoxin (R02019, EC 1.17.4.1). Catalysed by ribonucleoside-diphosphate reductase alpha chain: nrdE; ribonucleoside-diphosphate reductase beta chain: nrdF.
4) dGDP => dGTP. ATP + dGDP <=> ADP + dGTP (R01857, EC 2.7.4.6). Catalysed by nucleoside-diphosphate kinase: ndk.
5) New starting compound: CDP => dCDP. dCDP + Thioredoxin disulfide + H2O <=> Thioredoxin + CDP (R02024, EC 1.17.4.1). Catalysed by ribonucleoside-diphosphate reductase alpha chain: nrdE; ribonucleoside-diphosphate reductase beta chain: nrdF.
6) dCDP <=> dCTP. ATP + dCDP <=> ADP + dCTP (R02326, EC 2.7.4.6). Catalysed by nucleoside-diphosphate kinase: ndk.
7) New starting compound: UDP => dUDP. Reaction R02018 (nrdE, nrdF), as in step 1 of reaction sequence 1.
8) dUDP <=> dUTP. Reaction R02331 (ndk), as in step 2 of reaction sequence 1.

Reaction sequence 4
1) L-Glutamine => Carbamoyl phosphate. 2 ATP + L-Glutamine + HCO3- + H2O <=> 2 ADP + Orthophosphate + L-Glutamate + Carbamoyl phosphate (R00575, EC 6.3.5.5). Catalysed by carbamoyl-phosphate synthase large subunit: carB (SPD_1131); carbamoyl-phosphate synthase small subunit: carA (SPD_1132).
2) Carbamoyl phosphate => N-Carbamoyl-L-aspartate. Carbamoyl phosphate + L-Aspartate <=> Orthophosphate + N-Carbamoyl-L-aspartate (R01397, EC 2.1.3.2). Catalysed by aspartate carbamoyltransferase catalytic subunit: pyrB (SPD_1133).
3) N-Carbamoyl-L-aspartate <=> (S)-Dihydroorotate. (S)-Dihydroorotate + H2O <=> N-Carbamoyl-L-aspartate (R01993, EC 3.5.2.3). Catalysed by dihydroorotase: pyrC (SPD_1030).
4) (S)-Dihydroorotate <=> Orotate. (S)-Dihydroorotate + Fumarate <=> Orotate + Succinate (R01867, EC 1.3.98.1). Catalysed by dihydroorotate dehydrogenase (fumarate): pyrDa (SPD_0665). Alternatively: (S)-Dihydroorotate + NAD+ <=> Orotate + H+ + NADH (R01869, EC 1.3.1.14). Catalysed by dihydroorotate dehydrogenase electron transfer subunit: pyrK (SPD_0851); dihydroorotate dehydrogenase (NAD+) catalytic subunit: pyrDb (SPD_0852).
5) Orotate + 5-Phospho-alpha-D-ribose 1-diphosphate <=> Orotidine 5'-phosphate. Orotidine 5'-phosphate + Diphosphate <=> Orotate + 5-Phospho-alpha-D-ribose 1-diphosphate (R01870, EC 2.4.2.10). Catalysed by orotate phosphoribosyltransferase: pyrE (SPD_0609).
6) Orotidine 5'-phosphate => UMP. Orotidine 5'-phosphate <=> UMP + CO2 (R00965, EC 4.1.1.23). Catalysed by orotidine-5'-phosphate decarboxylase: pyrF (SPD_0608).

Further reactions
  3-Oxopropanoate => 3-Hydroxypropanoate. 3-Hydroxypropanoate + NADP+ <=> 3-Oxopropanoate + NADPH + H+ (R09289, EC 1.1.1.-). Catalysed by 3-hydroxy acid dehydrogenase / malonic semialdehyde reductase: SPD_1712.
  Uracil => UMP. UMP + Diphosphate <=> Uracil + 5-Phospho-alpha-D-ribose 1-diphosphate (R00966, EC 2.4.2.9). Catalysed by uracil phosphoribosyltransferase: upp (SPD_0649); pyrimidine operon attenuation protein / uracil phosphoribosyltransferase: pyrR (SPD_1134).
  UMP => Uridine. UMP + H2O <=> Uridine + Orthophosphate (R00963, EC 3.1.3.-). Catalysed by pyrimidine 5'-nucleotidase: SPD_1034.
  Uridine => UMP. ATP + Uridine <=> ADP + UMP (R00964, EC 2.7.1.48). Catalysed by uridine kinase: udk (SPD_1068), SPD_0191.
  Uridine => UMP. UTP + Uridine <=> UDP + UMP (R00967). Catalysed by uridine kinase: udk, SPD_0191.
  Uridine => UMP. GTP + Uridine <=> GDP + UMP (R00968, EC 2.7.1.48). Catalysed by uridine kinase: udk, SPD_0191.
  Uridine => UMP. ITP + Uridine <=> IDP + UMP (R00970). Catalysed by uridine kinase: udk, SPD_0191.
  Uridine <=> Uracil. Uridine + Orthophosphate <=> Uracil + alpha-D-Ribose 1-phosphate (R01876, EC 2.4.2.2). Catalysed by pyrimidine-nucleoside phosphorylase: pdp (SPD_0736).
  Uridine => UMP. dGTP + Uridine <=> dGDP + UMP (R01880). Catalysed by uridine kinase: udk, SPD_0191.
  Uridine => UMP. dTTP + Uridine <=> dTDP + UMP (R02097). Catalysed by uridine kinase: udk, SPD_0191.
  Uridine => UMP. dCTP + Uridine <=> dCDP + UMP (R02327). Catalysed by uridine kinase: udk, SPD_0191.
  Uridine => UMP. dUTP + Uridine <=> dUDP + UMP (R02332). Catalysed by uridine kinase: udk, SPD_0191.
  dUMP => dUDP. ATP + dUMP <=> ADP + dUDP (R02098, EC 2.7.4.9). Catalysed by dTMP kinase: tmk.
  dUMP => Deoxyuridine. dUMP + H2O <=> Deoxyuridine + Orthophosphate (R02102, EC 3.1.3.-). Catalysed by pyrimidine 5'-nucleotidase: SPD_1034.
  Deoxyuridine => dUMP. ATP + Deoxyuridine <=> ADP + dUMP (R02099, EC 2.7.1.21). Catalysed by thymidine kinase: tdk (SPD_0904).
  Deoxyuridine <=> Uracil. Deoxyuridine + Orthophosphate <=> Uracil + 2-Deoxy-D-ribose 1-phosphate (R02484, EC 2.4.2.2). Catalysed by pyrimidine-nucleoside phosphorylase: pdp.
  dTMP => Thymidine. dTMP + H2O <=> Thymidine + Orthophosphate (R01569, EC 3.1.3.-). Catalysed by pyrimidine 5'-nucleotidase: SPD_1034.
  Thymidine => dTMP. ATP + Thymidine <=> ADP + dTMP (R01567, EC 2.7.1.21). Catalysed by thymidine kinase: tdk.
  Thymidine <=> Thymine + 2-Deoxy-D-ribose 1-phosphate. Thymidine + Orthophosphate <=> Thymine + 2-Deoxy-D-ribose 1-phosphate (R01570, EC 2.4.2.2). Catalysed by pyrimidine-nucleoside phosphorylase: pdp.
  UTP => dUTP. UTP + Formate <=> dUTP + CO2 + H2O (R11635, EC 1.1.98.6). Catalysed by ribonucleoside-triphosphate reductase (formate): nrdD (SPD_0187).
  Cytosine <=> Cytidine. Cytidine + Orthophosphate <=> Cytosine + alpha-D-Ribose 1-phosphate (R02296, EC 2.4.2.2). Catalysed by pyrimidine-nucleoside phosphorylase: pdp.
  Cytidine => CMP. ATP + Cytidine <=> ADP + CMP (R00513, EC 2.7.1.48). Catalysed by uridine kinase: udk, SPD_0191.
  CMP => Cytidine. CMP + H2O <=> Cytidine + Orthophosphate (R00511, EC 3.1.3.-). Catalysed by pyrimidine 5'-nucleotidase: SPD_1034.
  Cytidine => CMP. UTP + Cytidine <=> UDP + CMP (R00516). Catalysed by uridine kinase: udk, SPD_0191.
  CMP <=> CDP. ATP + CMP <=> ADP + CDP (R00512, EC 2.7.4.25). Catalysed by CMP/dCMP kinase: cmk (SPD_1428).
  dCMP => dUMP. dCMP + H2O <=> dUMP + Ammonia (R01663, EC 3.5.4.12). Catalysed by dCMP deaminase: SPD_0648.
  dCMP => Deoxycytidine. dCMP + H2O <=> Deoxycytidine + Orthophosphate (R01664, EC 3.1.3.-). Catalysed by pyrimidine 5'-nucleotidase: SPD_1034.
  dCMP <=> dCDP. ATP + dCMP <=> ADP + dCDP (R01665, EC 2.7.4.25). Catalysed by CMP/dCMP kinase: cmk.
  2'-Deoxy-5-hydroxymethylcytidine-5'-diphosphate => 2'-Deoxy-5-hydroxymethylcytidine-5'-triphosphate. 2'-Deoxy-5-hydroxymethylcytidine-5'-diphosphate + ATP <=> 2'-Deoxy-5-hydroxymethylcytidine-5'-triphosphate + ADP (R00139, EC 2.7.4.6). Catalysed by nucleoside-diphosphate kinase: ndk.
  Deoxycytidine => Deoxyuridine. Deoxycytidine + H2O <=> Deoxyuridine + Ammonia (R02485, EC 3.5.4.5). Catalysed by cytidine deaminase: cdd-1 (SPD_0738), cdd-2 (SPD_1164).
  Cytidine => CMP. GTP + Cytidine <=> GDP + CMP (R00517, EC 2.7.1.48). Catalysed by uridine kinase: udk, SPD_0191.
  Cytidine => CMP. dATP + Cytidine <=> dADP + CMP (R01548). Catalysed by uridine kinase: udk, SPD_0191.
  Cytidine => Uridine. Cytidine + H2O <=> Uridine + Ammonia (R01878, EC 3.5.4.5). Catalysed by cytidine deaminase: cdd-1, cdd-2.
  Cytidine => CMP. dGTP + Cytidine <=> dGDP + CMP (R02091). Catalysed by uridine kinase: udk, SPD_0191.
  Cytidine => CMP. dCTP + Cytidine <=> dCDP + CMP (R02371). Catalysed by uridine kinase: udk, SPD_0191.
  Cytidine => CMP. dUTP + Cytidine <=> dUDP + CMP (R02372). Catalysed by uridine kinase: udk, SPD_0191.
  CTP => dCTP. CTP + Formate <=> dCTP + CO2 + H2O (R11636, EC 1.1.98.6). Catalysed by ribonucleoside-triphosphate reductase (formate): nrdD.

Compounds on the reference map, across all species
UDP; DNA; RNA; CMP; CTP; L-Glutamine; UTP; Urea; beta-Alanine; UMP; Uracil; CDP; 5-Phospho-alpha-D-ribose 1-diphosphate; Carbamoyl phosphate; Thymine; Thymidine; 3-Oxopropanoate; dCMP; Orotate; Uridine; (S)-Dihydroorotate; dTDP; dTMP; dUMP; Cytosine; Malonate; 5,6-Dihydrouracil; N-Carbamoyl-L-aspartate; dCTP; dTTP; dUTP; Cytidine; Deoxyuridine; 2-Deoxy-D-ribose 1-phosphate; dCDP; Barbiturate; Deoxycytidine; 3',5'-Cyclic CMP; 3-Hydroxypropanoate; Orotidine 5'-phosphate; Pseudouridine 5'-phosphate; (R)-3-Amino-2-methylpropanoate; dUDP; 3'-UMP; Carbamate; Pseudouridine; Methylmalonate; 2',3'-Cyclic CMP; 2',3'-Cyclic UMP; 5-Methylcytosine; 3-Ureidopropionate; 5-Hydroxymethyldeoxycytidylate; 5-Methylbarbiturate; 3'-CMP; P1,P4-Bis(5'-uridyl) tetraphosphate; 2'-Deoxy-5-hydroxymethylcytidine-5'-diphosphate; 2'-Deoxy-5-hydroxymethylcytidine-5'-triphosphate; 3-Oxo-3-ureidopropanoate; (Z)-3-Ureidoacrylate peracid; (Z)-3-Peroxyaminoacrylate; Aminoacrylate; Ureidoacrylate; 3-Oxo-3-ureidoisobutyrate; (R)-5,6-Dihydrothymine; (R)-3-Ureidoisobutyrate; 3',5'-Cyclic UMP

This pathway is Pyrimidine metabolism - Streptococcus pneumoniae D39 (virulent serotype 2).
KEGG pathway spd00240
Class: Metabolism > Nucleotide metabolism

Modules complete in this genome
  Pyrimidine ribonucleotide biosynthesis, UMP => UDP/UTP,CDP/CTP (M00052)
  Deoxyribonucleotide biosynthesis, ADP/GDP/CDP/UDP => dATP/dGTP/dCTP/dUTP (M00053)
  Pyrimidine deoxyribonucleotide biosynthesis, UDP => dTTP (M00938)

Related pathways
  Pentose phosphate pathway; Arginine biosynthesis; Alanine, aspartate and glutamate metabolism; Valine, leucine and isoleucine degradation
